Pathway: Metabolic pathways - Mycolicibacterium phlei (part 7 of 8)
KEGG pathway mphl01100
Organism: Mycolicibacterium phlei (Prokaryotes > Bacteria > Actinomycetota > Mycolicibacterium)
Genes are placed on KEGG's reference pathway by orthology. The organism may not use every step.
Only part of this genome's gene assignments is listed here.

Further reactions
- Inositol 1-phosphate <=> myo-Inositol. Inositol 1-phosphate + H2O <=> myo-Inositol + Orthophosphate (R01185, EC 3.1.3.25). Catalysed by myo-inositol-1(or 4)-monophosphatase: suhB_1, impA, suhB_2.
- 1-Phosphatidyl-D-myo-inositol <=> Phosphatidyl-myo-inositol monomannoside. GDP-D-mannose + 1-Phosphatidyl-D-myo-inositol <=> GDP + Phosphatidyl-myo-inositol monomannoside (R12038, EC 2.4.1.345). Catalysed by phosphatidyl-myo-inositol alpha-mannosyltransferase: pimA_4 (MPHLCCUG_03040).
- Triacylated phosphatidyl-myo-inositol monomannoside <=> Triacylated phosphatidyl-myo-inositol dimannoside. GDP-D-mannose + Triacylated phosphatidyl-myo-inositol monomannoside <=> GDP + Triacylated phosphatidyl-myo-inositol dimannoside (R12041, EC 2.4.1.346). Catalysed by phosphatidyl-myo-inositol dimannoside synthase: pimB_1 (MPHLCCUG_03319).
- Phosphatidyl-myo-inositol monomannoside <=> Phosphatidyl-myo-inositol dimannoside. GDP-D-mannose + Phosphatidyl-myo-inositol monomannoside <=> GDP + Phosphatidyl-myo-inositol dimannoside (R12040, EC 2.4.1.346). Catalysed by phosphatidyl-myo-inositol dimannoside synthase: pimB_1.
- Menaquinone <=> Menaquinol. Menaquinone + H+ + NADH <=> Menaquinol + NAD+ (R02964, EC 1.6.5.2). Catalysed by NAD(P)H dehydrogenase (quinone): pnpB (MPHLCCUG_03235).
- 2-Polyprenyl-6-methoxy-1,4-benzoquinone <=> 2-Polyprenyl-3-methyl-6-methoxy-1,4-benzoquinone. 2-Polyprenyl-6-methoxy-1,4-benzoquinone + S-Adenosyl-L-methionine <=> 2-Polyprenyl-3-methyl-6-methoxy-1,4-benzoquinone + S-Adenosyl-L-homocysteine (R08774). Catalysed by demethylmenaquinone methyltransferase / 2-methoxy-6-polyprenyl-1,4-benzoquinol methylase: ubiE_1.
- Links Ubiquinol and Ubiquinone. 2 Ubiquinol + Oxygen + 4 H+ <=> 2 Ubiquinone + 2 H2O + 4 H+ (R11325, EC 7.1.1.7). Catalysed by cytochrome bd ubiquinol oxidase subunit I: appC (MPHLCCUG_02784); cytochrome bd ubiquinol oxidase subunit II: cydB (MPHLCCUG_02785).
- meso-2,6-Diaminoheptanedioate <=> UDP-N-acetylmuramoyl-L-alanyl-gamma-D-glutamyl-meso-2,6-diaminopimelate. ATP + UDP-N-acetylmuramoyl-L-alanyl-D-glutamate + meso-2,6-Diaminoheptanedioate <=> ADP + Orthophosphate + UDP-N-acetylmuramoyl-L-alanyl-gamma-D-glutamyl-meso-2,6-diaminopimelate (R02788, EC 6.3.2.13). Catalysed by UDP-N-acetylmuramoyl-L-alanyl-D-glutamate--2,6-diaminopimelate ligase: murE_2 (MPHLCCUG_03296).
- UDP-N-acetylmuramoyl-L-alanyl-gamma-D-glutamyl-meso-2,6-diaminopimelate <=> UDP-N-acetylmuramoyl-L-alanyl-D-glutamyl-6-carboxy-L-lysyl-D-alanyl-D-alanine. ATP + UDP-N-acetylmuramoyl-L-alanyl-gamma-D-glutamyl-meso-2,6-diaminopimelate + D-Alanyl-D-alanine <=> ADP + Orthophosphate + UDP-N-acetylmuramoyl-L-alanyl-D-glutamyl-6-carboxy-L-lysyl-D-alanyl-D-alanine (R04617, EC 6.3.2.10). Catalysed by UDP-N-acetylmuramoyl-tripeptide--D-alanyl-D-alanine ligase: murF (MPHLCCUG_03295).
- UDP-N-acetylmuramoyl-L-alanyl-D-glutamyl-6-carboxy-L-lysyl-D-alanyl-D-alanine <=> Undecaprenyl-diphospho-N-acetylmuramoyl-L-alanyl-D-glutamyl-meso-2,6-diaminopimeloyl-D-alanyl-D-alanine. UDP-N-acetylmuramoyl-L-alanyl-D-glutamyl-6-carboxy-L-lysyl-D-alanyl-D-alanine + di-trans,poly-cis-Undecaprenyl phosphate <=> UMP + Undecaprenyl-diphospho-N-acetylmuramoyl-L-alanyl-D-glutamyl-meso-2,6-diaminopimeloyl-D-alanyl-D-alanine (R05630, EC 2.7.8.13). Catalysed by phospho-N-acetylmuramoyl-pentapeptide-transferase: mraY (MPHLCCUG_03294).
- Undecaprenyl-diphospho-N-acetylmuramoyl-L-alanyl-D-glutamyl-meso-2,6-diaminopimeloyl-D-alanyl-D-alanine <=> Undecaprenyl-diphospho-N-acetylmuramoyl-(N-acetylglucosamine)-L-alanyl-D-glutamyl-meso-2,6-diaminopimeloyl-D-alanyl-D-alanine. Undecaprenyl-diphospho-N-acetylmuramoyl-L-alanyl-D-glutamyl-meso-2,6-diaminopimeloyl-D-alanyl-D-alanine + UDP-N-acetyl-alpha-D-glucosamine <=> Undecaprenyl-diphospho-N-acetylmuramoyl-(N-acetylglucosamine)-L-alanyl-D-glutamyl-meso-2,6-diaminopimeloyl-D-alanyl-D-alanine + UDP (R05032, EC 2.4.1.227). Catalysed by UDP-N-acetylglucosamine--N-acetylmuramyl-(pentapeptide) pyrophosphoryl-undecaprenol N-acetylglucosamine transferase: murG (MPHLCCUG_03291).
- UDP-glucose <=> D-Glucose 1-phosphate. UDP-glucose + H2O <=> UMP + D-Glucose 1-phosphate (R00287, EC 3.6.1.9). Catalysed by nucleoside triphosphate diphosphatase: mazG.
- Sucrose <=> D-Glucose + D-Fructose. Sucrose + H2O <=> D-Fructose + D-Glucose (R00801, EC 3.2.1.20). Catalysed by alpha-glucosidase: treA (MPHLCCUG_03640).
- UDP-glucose <=> alpha,alpha'-Trehalose 6-phosphate. UDP-glucose + alpha-D-Glucose 6-phosphate <=> UDP + alpha,alpha'-Trehalose 6-phosphate (R02737, EC 2.4.1.15). Catalysed by trehalose 6-phosphate synthase: otsA (MPHLCCUG_00614).
- alpha,alpha'-Trehalose 6-phosphate <=> alpha,alpha-Trehalose. alpha,alpha'-Trehalose 6-phosphate + H2O <=> alpha,alpha-Trehalose + Orthophosphate (R02778, EC 3.1.3.12). Catalysed by trehalose 6-phosphate phosphatase: otsB (MPHLCCUG_00485).
- Cellulose <=> Cellodextrin. Cellulose + H2O <=> Cellulose + Cellodextrin (R11307, EC 3.2.1.4). Catalysed by endoglucanase: cenA (MPHLCCUG_05129).
- Cellodextrin <=> Cellobiose (R11308, EC 3.2.1.4). Catalysed by endoglucanase: cenA.
- D-Glucuronolactone <=> D-Glucarate. D-Glucuronolactone + NAD+ + 2 H2O <=> D-Glucarate + NADH + H+ (R02957, EC 1.2.1.3). Catalysed by aldehyde dehydrogenase (NAD+): calB_1, ald_1, ald_2, geoB_1, MPHLCCUG_02135, ald_3, geoB_2, ald_4, ald_5, MPHLCCUG_03719, aldA, geoB_4.
- 2,5-Dioxopentanoate <=> 2-Oxoglutarate. 2,5-Dioxopentanoate + NAD+ + H2O <=> 2-Oxoglutarate + NADH + H+ (R11768, EC 1.2.1.-). Catalysed by alpha-ketoglutaric semialdehyde dehydrogenase: aldHT_1 (MPHLCCUG_01329), aldHT_2 (MPHLCCUG_04816).
- L-Arabinose <=> L-Ribulose (R01761, EC 5.3.1.4). Catalysed by L-arabinose isomerase: araA (MPHLCCUG_01559).
- O-Succinyl-L-homoserine <=> 2-Oxobutanoate. O-Succinyl-L-homoserine + H2O <=> 2-Oxobutanoate + Succinate + Ammonia (R00999, EC 2.5.1.48). Catalysed by cystathionine gamma-synthase: metB.
- O-Succinyl-L-homoserine <=> L-Homocysteine. O-Succinyl-L-homoserine + Hydrogen sulfide <=> L-Homocysteine + Succinate (R01288, EC 2.5.1.48, 2.5.1.-). Catalysed by cystathionine gamma-synthase: metB; O-succinylhomoserine sulfhydrylase: metZ (MPHLCCUG_04657).
- Indole-3-acetaldehyde <=> Indole-3-acetate. Indole-3-acetaldehyde + NAD+ + H2O <=> Indole-3-acetate + NADH + H+ (R02678, EC 1.2.1.3). Catalysed by aldehyde dehydrogenase (NAD+): calB_1, ald_1, ald_2, geoB_1, MPHLCCUG_02135, ald_3, geoB_2, ald_4, ald_5, MPHLCCUG_03719, aldA, geoB_4.
- (Indol-3-yl)acetamide <=> Indole-3-acetate. (Indol-3-yl)acetamide + H2O <=> Indole-3-acetate + Ammonia (R03096, EC 3.5.1.4). Catalysed by amidase: nylA_1, aam, nylA_2.
- 3-Hydroxyanthranilate <=> Cinnavalininate. 2 3-Hydroxyanthranilate + 4 Oxygen <=> Cinnavalininate + 2 Superoxide + 2 Hydrogen peroxide + 2 H+ (R02670, EC 1.11.1.21, 1.11.1.6). Catalysed by catalase: katA (MPHLCCUG_00345); catalase-peroxidase: katG2.
- Nicotinate D-ribonucleotide <=> Nicotinate. Nicotinate D-ribonucleotide + Diphosphate + ADP + Orthophosphate <=> Nicotinate + 5-Phospho-alpha-D-ribose 1-diphosphate + ATP + H2O + H+ (R01724, EC 6.3.4.21). Catalysed by nicotinate phosphoribosyltransferase: pncB1 (MPHLCCUG_03888).
- Nicotinate <=> Nicotinamide. Nicotinamide + H2O <=> Nicotinate + Ammonia (R01268, EC 3.5.1.19). Catalysed by nicotinamidase/pyrazinamidase: nicF_2 (MPHLCCUG_04950).
- Nicotinate D-ribonucleotide <=> Deamino-NAD+. Deamino-NAD+ + H2O <=> AMP + Nicotinate D-ribonucleotide (R03004, EC 3.6.1.22, 3.6.1.9). Catalysed by NAD+ diphosphatase: nudC (MPHLCCUG_01703); nucleoside triphosphate diphosphatase: mazG.
- Nicotinate D-ribonucleotide <=> Nicotinate D-ribonucleoside. Nicotinate D-ribonucleotide + H2O <=> Nicotinate D-ribonucleoside + Orthophosphate (R03346, EC 3.1.3.5). Catalysed by 5'-nucleotidase: MPHLCCUG_01997; 5'-nucleotidase: nagD_1.
- Nicotinate D-ribonucleoside <=> Nicotinate. Nicotinate D-ribonucleoside + Orthophosphate <=> Nicotinate + alpha-D-Ribose 1-phosphate + H+ (R02295, EC 2.4.2.1). Catalysed by purine-nucleoside phosphorylase: punA.
- NAD+ <=> NADP+. ATP + NAD+ <=> ADP + NADP+ (R00104, EC 2.7.1.23). Catalysed by NAD+ kinase: ppnK (MPHLCCUG_02273).
- NAD+ <=> NADP+. NADPH + NAD+ <=> NADP+ + NADH (R00112, EC 1.6.1.1). Catalysed by NAD(P) transhydrogenase: sthA (MPHLCCUG_03121).
- NAD+ <=> Nicotinamide. NAD+ + Histone N6-acetyl-L-lysine + H2O <=> Nicotinamide + Histone-L-lysine + O-Acetyl-ADP-ribose + H+ (R10633, EC 2.3.1.286). Catalysed by NAD-dependent protein deacetylase/lipoamidase: cobB_3 (MPHLCCUG_04128).
- NAD+ <=> Nicotinamide. NAD+ + Protein N6-acetyl-L-lysine + H2O <=> Nicotinamide + Protein lysine + O-Acetyl-ADP-ribose + H+ (R10634, EC 2.3.1.286). Catalysed by NAD-dependent protein deacetylase/lipoamidase: cobB_3.
- NAD+ <=> NADP+. NADPH + NAD+ + H+ <=> NADP+ + NADH + H+ (R13176, EC 7.1.1.1). Catalysed by proton-translocating NAD(P)+ transhydrogenase subunit alpha: pntAA (MPHLCCUG_00079), pntA (MPHLCCUG_00080); proton-translocating NAD(P)+ transhydrogenase subunit beta: pntB (MPHLCCUG_00081).
- dGDP <=> dGTP. dGTP + Pyruvate <=> dGDP + Phosphoenolpyruvate (R01858, EC 2.7.1.40). Catalysed by pyruvate kinase: pyk.
- dGDP <=> dGMP. ATP + dGMP <=> ADP + dGDP (R02090, EC 2.7.4.8). Catalysed by guanylate kinase: gmk.
- dCDP <=> dCMP. ATP + dCMP <=> ADP + dCDP (R01665, EC 2.7.4.25). Catalysed by CMP/dCMP kinase: cmk.
- Links Enzyme N6-(lipoyl)lysine + 4-Methyl-2-oxopentanoate and [Dihydrolipoyllysine-residue (2-methylpropanoyl)transferase] S-(3-methylbutanoyl)dihydrolipoyllysine. 4-Methyl-2-oxopentanoate + Enzyme N6-(lipoyl)lysine <=> [Dihydrolipoyllysine-residue (2-methylpropanoyl)transferase] S-(3-methylbutanoyl)dihydrolipoyllysine + CO2 (R01702, EC 1.2.4.4). Catalysed by 2-oxoisovalerate dehydrogenase E1 component subunit alpha: bkdA; 2-oxoisovalerate dehydrogenase E1 component subunit beta: bkdB.
- L-Alanine <=> Pyruvate. L-Alanine + NAD+ + H2O <=> Pyruvate + Ammonia + NADH + H+ (R00396, EC 1.4.1.1). Catalysed by alanine dehydrogenase: ald_6 (MPHLCCUG_03176).
- L-Alanine <=> D-Alanine (R00401, EC 5.1.1.1). Catalysed by alanine racemase: alr (MPHLCCUG_01429).
- Formate <=> Oxalate. Oxalate <=> Formate + CO2 (R00522, EC 4.1.1.2). Catalysed by oxalate decarboxylase: oxdC (MPHLCCUG_01971).
- L-Citrulline <=> L-Arginine. L-Arginine + H2O <=> L-Citrulline + Ammonia (R00552, EC 3.5.3.6). Catalysed by arginine deiminase: arcA_1 (MPHLCCUG_00997), arcA_2 (MPHLCCUG_01279).
- 4-Guanidinobutanamide <=> 4-Guanidinobutanoate. 4-Guanidinobutanamide + H2O <=> 4-Guanidinobutanoate + Ammonia (R03180, EC 3.5.1.4). Catalysed by amidase: nylA_1, aam, nylA_2.
- 4-Guanidinobutanoate <=> 4-Aminobutanoate. 4-Guanidinobutanoate + H2O <=> 4-Aminobutanoate + Urea (R01990, EC 3.5.3.7). Catalysed by guanidinobutyrase: gbh_2 (MPHLCCUG_02504).
- Indole <=> L-Tryptophan. L-Serine + Indole <=> L-Tryptophan + H2O (R00674, EC 4.2.1.20). Catalysed by tryptophan synthase alpha chain: trpA; tryptophan synthase beta chain: trpB_2; tryptophan synthase beta chain: trpB_1.
- Pyridoxal phosphate <=> Pyridoxamine phosphate. Pyridoxamine phosphate + H2O + Oxygen <=> Pyridoxal phosphate + Ammonia + Hydrogen peroxide (R00277, EC 1.4.3.5). Catalysed by pyridoxamine 5'-phosphate oxidase: pdxH.
- D-Gluconic acid <=> 6-Phospho-D-gluconate. ATP + D-Gluconic acid <=> ADP + 6-Phospho-D-gluconate (R01737, EC 2.7.1.12). Catalysed by gluconokinase: gntK (MPHLCCUG_02579).
- O-Phospho-L-serine <=> L-Cysteine. O-Phospho-L-serine + Hydrogen sulfide <=> L-Cysteine + Orthophosphate (R07274, EC 2.5.1.47). Catalysed by cysteine synthase: sbnA.
- Thiamine <=> 5-(2-Hydroxyethyl)-4-methylthiazole + 4-Amino-5-hydroxymethyl-2-methylpyrimidine. Thiamine + H2O <=> 4-Amino-5-hydroxymethyl-2-methylpyrimidine + 5-(2-Hydroxyethyl)-4-methylthiazole + H+ (R02133, EC 3.5.99.2). Catalysed by thiaminase (transcriptional activator TenA): tenA (MPHLCCUG_05136).
- 4-Amino-5-aminomethyl-2-methylpyrimidine <=> 4-Amino-5-hydroxymethyl-2-methylpyrimidine. 4-Amino-5-aminomethyl-2-methylpyrimidine + H2O <=> 4-Amino-5-hydroxymethyl-2-methylpyrimidine + Ammonia (R09993, EC 3.5.99.2). Catalysed by thiaminase (transcriptional activator TenA): tenA.
- Tryptamine <=> Indole-3-acetaldehyde. Tryptamine + H2O + Oxygen <=> Indole-3-acetaldehyde + Ammonia + Hydrogen peroxide (R02173, EC 1.4.3.4). Catalysed by monoamine oxidase: puo.
- Androstenedione <=> Androsta-1,4-diene-3,17-dione. Androstenedione + Acceptor <=> Androsta-1,4-diene-3,17-dione + Reduced acceptor (R09884, EC 1.3.99.4). Catalysed by 3-oxosteroid 1-dehydrogenase: ksdD_1 (MPHLCCUG_00564), kstD_1 (MPHLCCUG_02603), kstD_2 (MPHLCCUG_02624), kstD_3 (MPHLCCUG_03809), ksdD_2 (MPHLCCUG_05061).
- Androsta-1,4-diene-3,17-dione <=> 9alpha-Hydroxyandrosta-1,4-diene-3,17-dione. Androsta-1,4-diene-3,17-dione + 2 Reduced ferredoxin + 2 H+ + Oxygen <=> 9alpha-Hydroxyandrosta-1,4-diene-3,17-dione + 2 Oxidized ferredoxin + H2O (R09860, EC 1.14.15.30). Catalysed by 3-ketosteroid 9alpha-monooxygenase subunit A: kshA_1 (MPHLCCUG_00577), kshA_2 (MPHLCCUG_00595), kshA_3 (MPHLCCUG_01870), kshA_4 (MPHLCCUG_01926), kshA_6 (MPHLCCUG_02604); 3-ketosteroid 9alpha-monooxygenase subunit B: hmp_1 (MPHLCCUG_00490), hmp_4 (MPHLCCUG_03747).
- 3-Hydroxy-9,10-secoandrosta-1,3,5(10)-triene-9,17-dione <=> 3,4-Dihydroxy-9,10-secoandrosta-1,3,5(10)-triene-9,17-dione. 3-Hydroxy-9,10-secoandrosta-1,3,5(10)-triene-9,17-dione + Reduced FMN + Oxygen <=> 3,4-Dihydroxy-9,10-secoandrosta-1,3,5(10)-triene-9,17-dione + FMN + H2O (R09819, EC 1.14.14.12). Catalysed by 3-hydroxy-9,10-secoandrosta-1,3,5(10)-triene-9,17-dione monooxygenase: hsaA_1 (MPHLCCUG_00491), hsaA_2 (MPHLCCUG_01764), hsaA_4 (MPHLCCUG_02628), hsaA_5 (MPHLCCUG_03656), hsaA_6 (MPHLCCUG_03657); 3-hydroxy-9,10-secoandrosta-1,3,5(10)-triene-9,17-dione monooxygenase reductase component: hsaB_1 (MPHLCCUG_00494).
- 3,4-Dihydroxy-9,10-secoandrosta-1,3,5(10)-triene-9,17-dione <=> 3-Hydroxy-5,9,17-trioxo-4,5:9,10-disecoandrosta-1(10),2-dien-4-oate. 3,4-Dihydroxy-9,10-secoandrosta-1,3,5(10)-triene-9,17-dione + Oxygen <=> 3-Hydroxy-5,9,17-trioxo-4,5:9,10-disecoandrosta-1(10),2-dien-4-oate (R04597, EC 1.13.11.25). Catalysed by 3,4-dihydroxy-9,10-secoandrosta-1,3,5(10)-triene-9,17-dione 4,5-dioxygenase: hsaC_1 (MPHLCCUG_00493), hsaC_2 (MPHLCCUG_02627).
- 3-Hydroxy-5,9,17-trioxo-4,5:9,10-disecoandrosta-1(10),2-dien-4-oate <=> 3-[(3aS,4S,7aS)-7a-Methyl-1,5-dioxo-octahydro-1H-inden-4-yl]propanoate. 3-Hydroxy-5,9,17-trioxo-4,5:9,10-disecoandrosta-1(10),2-dien-4-oate + H2O <=> 3-[(3aS,4S,7aS)-7a-Methyl-1,5-dioxo-octahydro-1H-inden-4-yl]propanoate + (2Z,4Z)-2-Hydroxyhexa-2,4-dienoate (R09883, EC 3.7.1.17). Catalysed by 4,5:9,10-diseco-3-hydroxy-5,9,17-trioxoandrosta-1(10),2-diene-4-oate hydrolase: hsaD_1 (MPHLCCUG_00492).
- 3-[(3aS,4S,7aS)-7a-Methyl-1,5-dioxo-octahydro-1H-inden-4-yl]propanoate <=> 3-[(3aS,4S,7aS)-7a-Methyl-1,5-dioxo-octahydro-1H-inden-4-yl]propanoyl-CoA. ATP + 3-[(3aS,4S,7aS)-7a-Methyl-1,5-dioxo-octahydro-1H-inden-4-yl]propanoate + CoA <=> AMP + Diphosphate + 3-[(3aS,4S,7aS)-7a-Methyl-1,5-dioxo-octahydro-1H-inden-4-yl]propanoyl-CoA (R10769, EC 6.2.1.41). Catalysed by HIP---CoA ligase: lcfB_8 (MPHLCCUG_03698).
- Thymine <=> Thymidine. Thymidine + Orthophosphate <=> Thymine + 2-Deoxy-D-ribose 1-phosphate (R01570, EC 2.4.2.4). Catalysed by thymidine phosphorylase: pdp (MPHLCCUG_01513).
- dTTP <=> dTMP. dTTP + H2O <=> dTMP + Diphosphate (R11323, EC 3.6.1.9, 3.6.1.-). Catalysed by nucleoside triphosphate diphosphatase: mazG; nucleoside triphosphate pyrophosphatase: yhdE.
- Thymidine <=> dTMP. dTMP + H2O <=> Thymidine + Orthophosphate (R01569, EC 3.1.3.5). Catalysed by 5'-nucleotidase: MPHLCCUG_01997; 5'-nucleotidase: nagD_1.
- Toluene <=> 4-Cresol. Toluene + NADH + H+ + Oxygen <=> 4-Cresol + NAD+ + H2O (R05666, EC 1.14.13.236). Catalysed by toluene monooxygenase system protein A: tmoA; toluene monooxygenase system protein B: tmoB; toluene monooxygenase system ferredoxin subunit: tmoC; toluene monooxygenase system protein D: tmoD; toluene monooxygenase system protein E: tmoE.
- 7,8-Diaminononanoate <=> 8-Amino-7-(carboxyamino)nonanoate. 7,8-Diaminononanoate + CO2 <=> 8-Amino-7-(carboxyamino)nonanoate (R12933, EC 6.3.3.3). Catalysed by dethiobiotin synthetase: bioD.
- Pimeloyl-CoA <=> 6-Carboxyhex-2-enoyl-CoA. Pimeloyl-CoA + NAD+ <=> 6-Carboxyhex-2-enoyl-CoA + NADH + H+ (R05311, EC 1.3.1.62). Catalysed by pimeloyl-CoA dehydrogenase large subunit: acrC_11 (MPHLCCUG_05023); pimeloyl-CoA dehydrogenase small subunit: acdA_8 (MPHLCCUG_01875).
- 3-Hydroxypimeloyl-CoA <=> 3-Oxopimeloyl-CoA. 3-Hydroxypimeloyl-CoA + NAD+ <=> 3-Oxopimeloyl-CoA + NADH + H+ (R05305, EC 1.1.1.35). Catalysed by 3-hydroxyacyl-CoA dehydrogenase / enoyl-CoA hydratase / 3-hydroxybutyryl-CoA epimerase: fadJ.
- 3-Oxopimeloyl-CoA <=> Glutaryl-CoA. 3-Oxopimeloyl-CoA + CoA <=> Glutaryl-CoA + Acetyl-CoA (R05586, EC 2.3.1.16). Catalysed by acetyl-CoA acyltransferase: pcaF_1, fadA_1, fadA_3, fadA_4, fadA_5, fadA_6, pcaF_3.
- Biotin <=> Biotinyl-5'-AMP. ATP + Biotin <=> Diphosphate + Biotinyl-5'-AMP (R01074, EC 6.3.4.15). Catalysed by BirA family transcriptional regulator, biotin operon repressor / biotin---[acetyl-CoA-carboxylase] ligase: birA_2 (MPHLCCUG_01612).
- Biotinyl-5'-AMP <=> Holo-[carboxylase]. Biotinyl-5'-AMP + Apo-[carboxylase] <=> AMP + Holo-[carboxylase] (R05145, EC 6.3.4.15). Catalysed by BirA family transcriptional regulator, biotin operon repressor / biotin---[acetyl-CoA-carboxylase] ligase: birA_2.
- (S)-Allantoin <=> (R)(-)-Allantoin (R03925, EC 5.1.99.3). Catalysed by allantoin racemase: MPHLCCUG_00759.
- Urea <=> HCO3-. Urea + 2 H2O <=> HCO3- + 2 Ammonia (R13420, EC 3.5.1.5). Catalysed by urease subunit alpha: ureC_1 (MPHLCCUG_00767), ureC_2 (MPHLCCUG_02374); urease subunit beta: ureB (MPHLCCUG_02373); urease subunit gamma: ureA_2 (MPHLCCUG_02372); urease subunit gamma/beta: ureA_1 (MPHLCCUG_00768).
- HCO3- <=> CO2. HCO3- + H+ <=> CO2 + H2O (R10092, EC 4.2.1.1). Catalysed by carbonic anhydrase: cynT (MPHLCCUG_00462), mtcA1 (MPHLCCUG_04542).
- ADP-glucose <=> alpha-Maltose 1-phosphate. ADP-glucose + D-Glucose 1-phosphate <=> ADP + alpha-Maltose 1-phosphate (R11530, EC 2.4.1.342). Catalysed by alpha-maltose-1-phosphate synthase: glgA (MPHLCCUG_04044).
- alpha-Maltose 1-phosphate <=> Amylose. alpha-Maltose 1-phosphate + Amylose(n) <=> Orthophosphate + Amylose(n+2) (R09994, EC 2.4.99.16). Catalysed by starch synthase (maltosyl-transferring): glgE (MPHLCCUG_03894).
- Starch <=> Dextrin. Starch <=> Dextrin + Maltose (R02112, EC 3.2.1.1, 3.2.1.133). Catalysed by cyclomaltodextrinase / maltogenic alpha-amylase / neopullulanase: nplT (MPHLCCUG_02401); maltose alpha-D-glucosyltransferase / alpha-amylase: treS (MPHLCCUG_04956).
- Cyclomaltodextrin <=> Maltodextrin. Cyclomaltodextrin + H2O <=> Maltodextrin (R03122, EC 3.2.1.54). Catalysed by cyclomaltodextrinase / maltogenic alpha-amylase / neopullulanase: nplT.
- Maltodextrin <=> Maltose. Maltodextrin + H2O <=> Maltose (R11262, EC 3.2.1.1, 3.2.1.133). Catalysed by cyclomaltodextrinase / maltogenic alpha-amylase / neopullulanase: nplT; maltose alpha-D-glucosyltransferase / alpha-amylase: treS.
- Maltose <=> D-Glucose. Maltose + H2O <=> 2 D-Glucose (R00028, EC 3.2.1.20). Catalysed by alpha-glucosidase: treA.
- Maltose <=> alpha,alpha-Trehalose (R01557, EC 5.4.99.16). Catalysed by maltose alpha-D-glucosyltransferase / alpha-amylase: treS.
- Maltose <=> D-Glucose. Amylose + n D-Glucose <=> n Maltose (R05196, EC 2.4.1.25). Catalysed by 4-alpha-glucanotransferase: malQ.
- Maltose <=> alpha-Maltose 1-phosphate. ATP + Maltose <=> ADP + alpha-Maltose 1-phosphate (R09945, EC 2.7.1.175). Catalysed by maltokinase: mak1 (MPHLCCUG_04955).
- Tetrahydrobiopterin <=> 7,8-Dihydrobiopterin. Tetrahydrobiopterin + NADP+ <=> 7,8-Dihydrobiopterin + NADPH + H+ (R11765, EC 1.5.1.3). Catalysed by dihydrofolate reductase: folA_1.
- Tyramine <=> 4-Hydroxyphenylacetaldehyde. Tyramine + H2O + Oxygen <=> 4-Hydroxyphenylacetaldehyde + Ammonia + Hydrogen peroxide (R02382, EC 1.4.3.21, 1.4.3.4). Catalysed by monoamine oxidase: puo; primary-amine oxidase: maoII.
- 1,3-Diaminopropane <=> 3-Aminopropanal. 1,3-Diaminopropane + Oxygen + H2O <=> 3-Aminopropanal + Ammonia + Hydrogen peroxide (R03139, EC 1.4.3.21). Catalysed by primary-amine oxidase: maoII.
- Reduced FMN <=> FMN. Reduced FMN + NADP+ <=> FMN + NADPH + H+ (R05706, EC 1.5.1.38). Catalysed by FMN reductase: ssuE.
- Reduced FMN <=> Dimethylbenzimidazole. Reduced FMN + Oxygen <=> Dimethylbenzimidazole + D-Erythrose 4-phosphate + H2O (R09083, EC 1.13.11.79). Catalysed by 5,6-dimethylbenzimidazole synthase: bluB (MPHLCCUG_00478).
- L-Ribulose 5-phosphate <=> L-Ribulose. ATP + L-Ribulose <=> ADP + L-Ribulose 5-phosphate (R02439, EC 2.7.1.16). Catalysed by L-ribulokinase: araB.
- S-(Hydroxymethyl)glutathione <=> S-Formylglutathione. S-(Hydroxymethyl)glutathione + NAD+ <=> S-Formylglutathione + NADH + H+ (R06983, EC 1.1.1.284). Catalysed by S-(hydroxymethyl)glutathione dehydrogenase / alcohol dehydrogenase: MPHLCCUG_00648.
- Methylamine <=> N-Methyl-L-glutamate. Methylamine + L-Glutamate <=> Ammonia + N-Methyl-L-glutamate (R01586, EC 2.1.1.21). Catalysed by methylamine---glutamate N-methyltransferase subunit A: glmS_1 (MPHLCCUG_00334); methylamine---glutamate N-methyltransferase subunit C: gltB_3 (MPHLCCUG_00332).
- Trimethylamine N-oxide <=> Dimethylamine. Trimethylamine N-oxide <=> Dimethylamine + Formaldehyde (R02512, EC 4.1.2.32). Catalysed by trimethylamine-oxide aldolase: gcvT_2.
- Trimethylamine <=> Trimethylamine N-oxide. Trimethylamine + NADPH + H+ + Oxygen <=> Trimethylamine N-oxide + NADP+ + H2O (R05623, EC 1.14.13.148). Catalysed by trimethylamine monooxygenase: pamO_2 (MPHLCCUG_02553).
- Methyl acetate <=> Acetate. Methyl acetate + H2O <=> Acetate + Methanol (R10705, EC 3.1.1.114). Catalysed by methyl acetate hydrolase: estB_2 (MPHLCCUG_01120).
- Molybdoenzyme molybdenum cofactor <=> Guanylyl molybdenum cofactor. Molybdoenzyme molybdenum cofactor + GTP <=> Guanylyl molybdenum cofactor + Diphosphate (R11581, EC 2.7.7.77). Catalysed by molybdenum cofactor guanylyltransferase: mobA (MPHLCCUG_03610).
- Dopamine <=> 3,4-Dihydroxyphenylacetaldehyde. Dopamine + H2O + Oxygen <=> 3,4-Dihydroxyphenylacetaldehyde + Ammonia + Hydrogen peroxide (R04300, EC 1.4.3.21, 1.4.3.4). Catalysed by monoamine oxidase: puo; primary-amine oxidase: maoII.
- Dopamine <=> 3-Methoxytyramine. S-Adenosyl-L-methionine + Dopamine <=> S-Adenosyl-L-homocysteine + 3-Methoxytyramine (R04301, EC 2.1.1.6). Catalysed by catechol O-methyltransferase: MPHLCCUG_02280.
- 3-Methoxytyramine <=> 3-Methoxy-4-hydroxyphenylacetaldehyde. 3-Methoxytyramine + H2O + Oxygen <=> 3-Methoxy-4-hydroxyphenylacetaldehyde + Hydrogen peroxide + Ammonia (R04890, EC 1.4.3.4). Catalysed by monoamine oxidase: puo.
- Homovanillate <=> 3,4-Dihydroxyphenylacetate. S-Adenosyl-L-methionine + 3,4-Dihydroxyphenylacetate <=> S-Adenosyl-L-homocysteine + Homovanillate (R03304, EC 2.1.1.6). Catalysed by catechol O-methyltransferase: MPHLCCUG_02280.
- Propanoate <=> Propanoyl-CoA. ATP + Propanoate + CoA <=> AMP + Diphosphate + Propanoyl-CoA (R00925, EC 6.2.1.1, 6.2.1.17). Catalysed by acetyl-CoA synthetase: acsA_1, acsA_3; propionyl-CoA synthetase: acsA_4 (MPHLCCUG_04324).
- Propanoate <=> Propanoyl phosphate. ATP + Propanoate <=> ADP + Propanoyl phosphate (R01353, EC 2.7.2.1). Catalysed by acetate kinase: ackA.
- D-Tagatose 6-phosphate <=> D-Tagatose 1,6-bisphosphate. D-Tagatose 6-phosphate + ATP <=> D-Tagatose 1,6-bisphosphate + ADP (R03236, EC 2.7.1.11). Catalysed by 6-phosphofructokinase 2: pfkB; ATP-dependent phosphofructokinase / diphosphate-dependent phosphofructokinase: pfkA.
- D-Tagatose 6-phosphate <=> D-Tagatose 1,6-bisphosphate. CTP + D-Tagatose 6-phosphate <=> CDP + D-Tagatose 1,6-bisphosphate (R03237, EC 2.7.1.11). Catalysed by 6-phosphofructokinase 2: pfkB.
- D-Tagatose 6-phosphate <=> D-Tagatose 1,6-bisphosphate. UTP + D-Tagatose 6-phosphate <=> UDP + D-Tagatose 1,6-bisphosphate (R03238, EC 2.7.1.11). Catalysed by 6-phosphofructokinase 2: pfkB.
- D-Tagatose 6-phosphate <=> D-Tagatose 1,6-bisphosphate. ITP + D-Tagatose 6-phosphate <=> IDP + D-Tagatose 1,6-bisphosphate (R03239, EC 2.7.1.11). Catalysed by 6-phosphofructokinase 2: pfkB.
- myo-Inositol 4-phosphate <=> myo-Inositol. myo-Inositol 4-phosphate + H2O <=> myo-Inositol + Orthophosphate (R01186, EC 3.1.3.25). Catalysed by myo-inositol-1(or 4)-monophosphatase: suhB_1, impA, suhB_2.
- N-Carbamoylputrescine <=> Putrescine. N-Carbamoylputrescine + H2O <=> Putrescine + CO2 + Ammonia (R01152, EC 3.5.1.53). Catalysed by N-carbamoylputrescine amidase: MPHLCCUG_04747.
- 4-Aminobutyraldehyde <=> 4-Aminobutanoate. 4-Aminobutyraldehyde + NADP+ + H2O <=> 4-Aminobutanoate + NADPH + H+ (R01986, EC 1.2.1.3). Catalysed by aldehyde dehydrogenase (NAD+): calB_1, ald_1, ald_2, geoB_1, MPHLCCUG_02135, ald_3, geoB_2, ald_4, ald_5, MPHLCCUG_03719, aldA, geoB_4.
- 4-Aminobutyraldehyde <=> 4-Aminobutanoate. 4-Aminobutyraldehyde + NAD+ + H2O <=> 4-Aminobutanoate + NADH + H+ (R02549, EC 1.2.1.3). Catalysed by aldehyde dehydrogenase (NAD+): calB_1, ald_1, ald_2, geoB_1, MPHLCCUG_02135, ald_3, geoB_2, ald_4, ald_5, MPHLCCUG_03719, aldA, geoB_4.
- N-Methylputrescine <=> 1-Methylpyrrolinium. N-Methylputrescine + Oxygen + H+ <=> 1-Methylpyrrolinium + Hydrogen peroxide + Ammonia (R04027, EC 1.4.3.21). Catalysed by primary-amine oxidase: maoII.
- L-Noradrenaline <=> 3,4-Dihydroxymandelaldehyde. L-Noradrenaline + H2O + Oxygen <=> 3,4-Dihydroxymandelaldehyde + Ammonia + Hydrogen peroxide (R02532, EC 1.4.3.4). Catalysed by monoamine oxidase: puo.
- 3,4-Dihydroxymandelaldehyde <=> L-Adrenaline. L-Adrenaline + H2O + Oxygen <=> 3,4-Dihydroxymandelaldehyde + Methylamine + Hydrogen peroxide (R02919, EC 1.4.3.4). Catalysed by monoamine oxidase: puo.
- L-Adrenaline <=> L-Metanephrine. S-Adenosyl-L-methionine + L-Adrenaline <=> S-Adenosyl-L-homocysteine + L-Metanephrine (R02920, EC 2.1.1.6). Catalysed by catechol O-methyltransferase: MPHLCCUG_02280.
- L-Metanephrine <=> 3-Methoxy-4-hydroxyphenylglycolaldehyde. L-Metanephrine + H2O + Oxygen <=> 3-Methoxy-4-hydroxyphenylglycolaldehyde + Hydrogen peroxide + Methylamine (R04894, EC 1.4.3.4). Catalysed by monoamine oxidase: puo.
- 3,4-Dihydroxymandelaldehyde <=> 3,4-Dihydroxyphenylethyleneglycol. 3,4-Dihydroxyphenylethyleneglycol + NAD+ <=> 3,4-Dihydroxymandelaldehyde + NADH + H+ (R04880, EC 1.1.1.1). Catalysed by S-(hydroxymethyl)glutathione dehydrogenase / alcohol dehydrogenase: MPHLCCUG_00648; acetaldehyde dehydrogenase / alcohol dehydrogenase: adhE; alcohol dehydrogenase, propanol-preferring: adhT_1, adh, MPHLCCUG_05060.
- 3,4-Dihydroxyphenylethyleneglycol <=> 3-Methoxy-4-hydroxyphenylethyleneglycol. S-Adenosyl-L-methionine + 3,4-Dihydroxyphenylethyleneglycol <=> S-Adenosyl-L-homocysteine + 3-Methoxy-4-hydroxyphenylethyleneglycol (R04881, EC 2.1.1.6). Catalysed by catechol O-methyltransferase: MPHLCCUG_02280.
- 3,4-Dihydroxymandelate <=> 3-Methoxy-4-hydroxymandelate. S-Adenosyl-L-methionine + 3,4-Dihydroxymandelate <=> S-Adenosyl-L-homocysteine + 3-Methoxy-4-hydroxymandelate (R04887, EC 2.1.1.6). Catalysed by catechol O-methyltransferase: MPHLCCUG_02280.
- L-Noradrenaline <=> L-Normetanephrine. S-Adenosyl-L-methionine + L-Noradrenaline <=> S-Adenosyl-L-homocysteine + L-Normetanephrine (R02534, EC 2.1.1.6). Catalysed by catechol O-methyltransferase: MPHLCCUG_02280.
- L-Normetanephrine <=> 3-Methoxy-4-hydroxyphenylglycolaldehyde. L-Normetanephrine + H2O + Oxygen <=> 3-Methoxy-4-hydroxyphenylglycolaldehyde + Ammonia + Hydrogen peroxide (R04893, EC 1.4.3.4). Catalysed by monoamine oxidase: puo.
- N-Methylhydantoin <=> N-Carbamoylsarcosine. ATP + N-Methylhydantoin + 2 H2O <=> ADP + Orthophosphate + N-Carbamoylsarcosine (R03187, EC 3.5.2.14). Catalysed by N-methylhydantoinase A: acxA (MPHLCCUG_04688); N-methylhydantoinase B: apc4 (MPHLCCUG_04687).
- L-Glutamate 5-semialdehyde <=> L-Glutamate. L-Glutamate 5-semialdehyde + NAD+ + H2O <=> L-Glutamate + NADH + H+ (R00245, EC 1.2.1.88). Catalysed by 1-pyrroline-5-carboxylate dehydrogenase: rocA1.
- 3'-Phosphoadenylyl sulfate <=> Adenylyl sulfate. 3'-Phosphoadenylyl sulfate + H2O <=> Adenylyl sulfate + Orthophosphate (R00508, EC 3.1.3.7). Catalysed by 3'(2'), 5'-bisphosphate nucleotidase: cysQ_1 (MPHLCCUG_03254), cysQ_2 (MPHLCCUG_03954); bifunctional oligoribonuclease and PAP phosphatase NrnA: nrnA (MPHLCCUG_03198).
- D-Galactose <=> D-Tagatose (R13545, EC 5.3.1.4). Catalysed by L-arabinose isomerase: araA.
- UDP-L-arabinose <=> UDP-L-arabinofuranose (R09009, EC 5.4.99.9). Catalysed by UDP-galactopyranose mutase: glf.
- Lactose <=> alpha-D-Glucose + D-Galactose. Lactose + H2O <=> alpha-D-Glucose + D-Galactose (R01678, EC 3.2.1.23). Catalysed by beta-galactosidase: bglB (MPHLCCUG_00804).
- sn-Glycerol 3-phosphate <=> Glycerol. sn-Glycerol 3-phosphate + H2O <=> Glycerol + Orthophosphate (R00841, EC 3.1.3.21). Catalysed by glycerol-1-phosphatase: yutF (MPHLCCUG_02270).
- sn-Glycerol 3-phosphate <=> Glycerone phosphate. sn-Glycerol 3-phosphate + NAD+ <=> Glycerone phosphate + NADH + H+ (R00842, EC 1.1.1.94). Catalysed by glycerol-3-phosphate dehydrogenase (NAD(P)+): gpsA_1 (MPHLCCUG_01012), gpsA_2 (MPHLCCUG_02065).
- sn-Glycerol 3-phosphate <=> Glycerone phosphate. sn-Glycerol 3-phosphate + NADP+ <=> Glycerone phosphate + NADPH + H+ (R00844, EC 1.1.1.94). Catalysed by glycerol-3-phosphate dehydrogenase (NAD(P)+): gpsA_1, gpsA_2.
- sn-Glycerol 3-phosphate <=> Glycerol. ATP + Glycerol <=> ADP + sn-Glycerol 3-phosphate (R00847, EC 2.7.1.30). Catalysed by glycerol kinase: glpK_1 (MPHLCCUG_00360), glpK_2 (MPHLCCUG_03570), glpK_3 (MPHLCCUG_04308).
- sn-Glycerol 3-phosphate <=> Glycerone phosphate. sn-Glycerol 3-phosphate + FAD <=> Glycerone phosphate + FADH2 (R00848, EC 1.1.5.3). Catalysed by glycerol-3-phosphate dehydrogenase: glpD_1 (MPHLCCUG_01527), glpD_2 (MPHLCCUG_03397), glpA (MPHLCCUG_03571), lhgO_2 (MPHLCCUG_04309).
- 1,2-Diacyl-sn-glycerol <=> Phosphatidate. ATP + 1,2-Diacyl-sn-glycerol <=> ADP + Phosphatidate (R02240, EC 2.7.1.107). Catalysed by diacylglycerol kinase (ATP): dagK (MPHLCCUG_03400).
